Tryptophan metabolism in Helicobacter pylori oki673
Subsystem of Helicobacter_pylori_oki673_SEED_model (emmamglass/reconstructor), a genome-scale metabolic model of Helicobacter pylori oki673. It holds 3 reactions and 2 genes.
The model file names no subsystems; reactions are grouped by the subsystem or pathway that their identifiers have in BiGG, VMH, KEGG or MetaCyc, so a group may be only a fragment of its pathway.

1. rxn03366 (rxn03366_c0), EC 1.2.1.-
   H2O + NADP + 5-(2'-Formylethyl)-4,6-dihydroxypicolinate <-> NADPH + 2 H+ + 5-(2'-Carboxyethyl)-4,6-dihydroxypicolinate  (cytosol_0)
   Genes: fig|1382925.3.peg.1209

2. rxn03365 (rxn03365_c0), EC 1.2.1.-
   H2O + NAD + 5-(2'-Formylethyl)-4,6-dihydroxypicolinate <-> NADH + 2 H+ + 5-(2'-Carboxyethyl)-4,6-dihydroxypicolinate  (cytosol_0)
   Genes: fig|1382925.3.peg.1209

3. Indole-3-acetamide amidohydrolase (rxn02222_c0), EC 3.5.1.4
   H2O + Indole-3-acetamide -> NH3 + Indoleacetate  (cytosol_0)
   Genes: fig|1382925.3.peg.323